One subsystem of Methanosarcina_barkeri_str._fusaro_SEED_model (dengxiao01/model_contorl), a genome-scale metabolic model of Methanosarcina barkeri str. Fusaro: 4 reactions and 3 genes.
The model file names no subsystems; reactions are grouped by the subsystem or pathway that their identifiers have in BiGG, VMH, KEGG or MetaCyc, so a group may be only a fragment of its pathway.

1. mnxr189036c3, EC 6.2.1.1, 6.2.1.17
   propanoyl-AMP(1-) + CoA -> propanoyl-CoA + H(+) + AMP  (cytoplasm)
   Genes: peg.1739

2. mnxr188623c3, EC 2.3.1.-, 2.3.1.222, 2.3.1.8
   propanoyl-CoA + phosphate <-> propanoyl phosphate + CoA  (cytoplasm)
   Genes: peg.2609

3. mnxr95897c3, EC 2.7.2.1, 2.7.2.14, 2.7.2.15, 2.7.2.7
   propanoate + ATP <-> propanoyl phosphate + ADP  (cytoplasm)
   Genes: peg.2608

4. mnxr189111c3, EC 6.2.1.1, 6.2.1.17
   propanoyl-AMP(1-) + diphosphate -> propanoate + H(+) + ATP  (cytoplasm)
   Genes: peg.1739

Subsystem: Propanoate metabolism